Exchange/demand reaction in Salmonella enterica subsp enterica serovar Enteritidis str 2010 1237
Subsystem of AGORA2 Salmonella enterica subsp enterica serovar Enteritidis str 2010 1237, a genome-scale metabolic model of Salmonella enterica subsp enterica serovar Enteritidis str 2010 1237, version 2.01. It holds 206 reactions and 102 genes.

1. Demand for ATP, Cytosolic (DM_atp_c_)
   ATP + H2O → ADP + H+ + phosphate  (cytosol)
   MetaNetX MNXR892

2. DNA replication (dreplication)
   → DNA replication  (cytosol)
   Genes: YOU_RS0118470 and unknown gene and YOU_RS0120530 and YOU_RS0121040 and YOU_RS0119320 and YOU_RS0108705 and unknown gene and YOU_RS0101265 and YOU_RS0121055 and YOU_RS0102580 and YOU_RS0121570 and YOU_RS0115430 and unknown genes and YOU_RS0108670 and YOU_RS0100480 and unknown gene and YOU_RS0121045 and YOU_RS0116580 and YOU_RS0106550 and unknown gene and YOU_RS0108860

3. Protein biosynthesis (pbiosynthesis)
   → Protein biosynthesis  (cytosol)
   Genes: YOU_RS0104665 and (YOU_RS0122165 or YOU_RS0101335) and YOU_RS0122180 and YOU_RS0122190 and (YOU_RS0109120 or YOU_RS0105250) and YOU_RS0108955 and YOU_RS0122150 and YOU_RS0122155 and YOU_RS0111330 and YOU_RS0115455 and YOU_RS0112715 and YOU_RS0122215 and YOU_RS0116105 and YOU_RS0105830 and YOU_RS0100995 and YOU_RS0122235 and YOU_RS0119420 and YOU_RS0108960 and YOU_RS0112755 and YOU_RS0115780 and YOU_RS0122275 and YOU_RS0117840 and YOU_RS0122225 and YOU_RS0122200 and YOU_RS0104095 and unknown gene and YOU_RS0122220 and YOU_RS0122140 and YOU_RS0108855 and YOU_RS0117195 and YOU_RS0114065 and YOU_RS0115355 and YOU_RS0111145 and YOU_RS0122210 and YOU_RS0119415 and YOU_RS0104670 and YOU_RS0122195 and YOU_RS0122230 and (YOU_RS0101340 or YOU_RS0116575) and YOU_RS0122160 and YOU_RS0122245 and YOU_RS0105485 and YOU_RS0122205 and YOU_RS0116110 and YOU_RS0105820 and YOU_RS0122755 and YOU_RS0122260 and YOU_RS0117180 and YOU_RS0122105 and YOU_RS0122745 and YOU_RS0115885 and YOU_RS0122185 and unknown gene and YOU_RS0105815 and YOU_RS0121825 and YOU_RS0121035 and YOU_RS0104680 and YOU_RS0122175 and YOU_RS0110010 and unknown gene and YOU_RS0122030 and YOU_RS0106870 and YOU_RS0115890 and YOU_RS0107975 and YOU_RS0100470 and YOU_RS0122255 and YOU_RS0110005 and YOU_RS0122265 and YOU_RS0122750 and YOU_RS0104660 and YOU_RS0122240 and YOU_RS0121840 and YOU_RS0122270 and YOU_RS0122250 and YOU_RS0118520 and unknown gene and YOU_RS0104655

4. RNA transcription (rtranscription)
   → RNA transcription  (cytosol)
   Genes: YOU_RS0115800 and unknown gene and YOU_RS0118135 and YOU_RS0108865 and unknown genes and YOU_RS0122145 and YOU_RS0121395 and YOU_RS0121030 and YOU_RS0122760 and YOU_RS0117185 and YOU_RS0122765 and YOU_RS0108825

Boundary reactions, cytosol, leaves the system: 4-Hydroxy-benzyl alcohol; 5-deoxyribose; 5-Methylthio-D-ribose; S-Adenosyl-4-methylthio-2-oxobutanoate; Hydroquinone; Sodium; Biotin; 5-Deoxyadenosine; [ThiS protein].

Boundary reactions, cytosol, both ways: 4,5-dihydroxy-2,3-pentanedione; Produced biomass; 5,6-Dimethylbenzimidazole; Sulfur; Thiocarboxy-[ThiS protein].

Boundary reactions, extracellular space, both ways: (S)-propane-1,2-diol; 1,5-Diaminopentane; 2-Dehydro-3-deoxy-D-gluconate; 2-Demethylmenaquinone 8; (3,4-dihydroxyphenyl)acetate; L-dopa; 3-Hydroxyphenylacetate; 4-Aminobutanoate; 5-Aminosalicylic Acid (Mesalamine); 5-Fluorouracil; 7-Aminoclonazepam; Acetate; N-Acetyl-5-Aminosalicylic Acid; Acetaldehyde; N-acetyl-D-glucosamine; N-Acetylisoniazid; N-acetylneuraminate; Adenine; Adenosylcobalamin; 2-Oxoglutarate; D-alanine; L-alanine; L-alanyl-L-aspartate; L-alanyl-L-glutamine; L-alanyl-L-glutamate; L-alanylglycine; L-alanyl-L-histidine; L-alanyl-L-leucine; L-alanyl-L-threonine; Allantoin; 7-Amino Nitrozepam; L-arabinose; Arbutin; L-arginine; L-aspartate; (R)-3-hydroxybutyrate; benzoate; Benzamide; calcium(2+); Cob(I)alamin; Cob(II)alamin; Cadmium; L-cysteinylglycine; Chloramphenicol; Citrate; Chloride; Carbon dioxide; Co2+; L-Carnitine; cytosine; crotonobetaine; Cu2+; L-cysteine; Clonazepam; Gemcitabine; 2,2-Difluorodeoxyuridine; Dimethyl sulfide; Dimethyl sulfoxide; Dopamine; 2-deoxy-D-ribose; Ethanolamine; Ethanol; 5-Fluorocytosine; Fe2+; Fe3+; Ferrichrome; Formate; D-Fructose; L-Fucose 1-phosphate; L-fucose; Fumarate; D-Glucose 6-phosphate; D-Galactose; D-Galactarate; D-Galactonate; galactitol; D-Galacturonate; D-Glucosamine; gamma-butyrobetaine; glycolaldehyde; D-glucose; D-gluconate; D-glucarate(2-); D-glucuronate; L-glutamine; L-glutamate; Glycine; Glycyl-L-asparagine; Glycyl-L-aspartate; glycine betaine; Glycerol; Glycerol 3-phosphate; Gly-Cys; Glycyl-L-glutamine; Glycyl-L-glutamate; Glycylleucine; Glycyl-L-methionine; Glycylphenylalanine; Glycylproline; Glycyl-L-tyrosine; proton; Water; Hydrogen sulfide; Hexadecanoate (n-C16:0); Hg2+; L-histidine; Hypoxanthine; L-Idonate; L-isoleucine; Isoniazid; potassium; D-lactate; L-lactate; L-leucine; L-lysine; L-malate; Maltose; Maltohexaose; maltotriose; D-Mannose; D-Mannose 6-phosphate; mannotriose (beta-1,4); Melibiose; methanol; D-Methionine; L-methionine; L-methionyl-L-alanine; L-methionine-R-sulfoxide; L-Methionine Sulfoxide; magnesium; Mn2+; D-Mannitol; Menaquinone 8; Sodium; Nitrosochloramphenicol; Ammonium; nickel; NMN; Nitrite; Nitrate; Nitrazepam, Benzalin, Neozepam; O2; Oxaloacetate; octadecanoate (n-C18:0); Ornithine; oxalate(2-); Lead; p-Cresol; L-phenylalanine; Protoheme.

Boundary reactions, extracellular space, both ways: hydrogenphosphate; Pimelate; (R)-Pantothenate; Propionate; Diphosphate; Phenylpropanoate; L-proline; Putrescine; Pyruvate; D-ribose; Riboflavin; L-Rhamnose; Salicin; D-glucitol; selenate; selenite; D-serine; L-serine; Siroheme; sulfate; Spermidine; Succinate; Sucrose; Thiamin; L-threonine; trimethylamine; Trimethylamine N-oxide; Trehalose; L-tryptophan; thiosulfate(2-); tetradecanoate (n-C14:0); L-tyrosine; uracil; L-valine; Xanthine; xanthosine; aldehydo-D-xylose; Zinc.